NAD and NADP cofactor biosynthesis global in Pseudomonas fluorescens
Subsystem of Pseudomonas fluorescens PfO-1 SEED model (ModelSEED/ProjectNotebooks), a genome-scale metabolic model of Pseudomonas fluorescens. It holds 10 reactions and 10 genes.

1. ADPribose ribophosphohydrolase, EC 3.6.1.13
   H2O + ADPribose → AMP + ribose-5-phosphate  (cytosol)
   Genes: peg.2159

2. Nicotinamide amidohydrolase, EC 3.5.1.19
   H2O + Nicotinamide → NH3 + Niacin  (cytosol)
   Genes: peg.2678

3. Nicotinate D-ribonucleotide:pyrophosphate phosphoribosyltransferase, EC 2.4.2.11
   PPi + Nicotinate ribonucleotide ⇌ H+ + PRPP + Niacin  (cytosol)
   Genes: peg.230

4. Nicotinate-nucleotide:pyrophosphate phosphoribosyltransferase, EC 2.4.2.19
   2 H+ + PRPP + Quinolinate → CO2 + PPi + Nicotinate ribonucleotide  (cytosol)
   Genes: peg.842

5. ATP:nicotinamide-nucleotide adenylyltransferase, EC 2.7.7.1
   ATP + Nicotinate ribonucleotide ⇌ PPi + Deamido-NAD  (cytosol)
   Genes: peg.5248

6. Deamino-NAD+:ammonia ligase (AMP-forming), EC 6.3.1.5
   ATP + NH3 + Deamido-NAD → NAD + PPi + AMP  (cytosol)
   Genes: peg.229

7. ATP:N-ribosylnicotinamide 5'-phosphotransferase, EC 2.7.1.22
   ATP + N-Ribosylnicotinamide ⇌ ADP + Nicotinamide ribonucleotide  (cytosol)
   Genes: peg.2892

8. L-aspartate oxidase, EC 1.4.3.16
   O2 + L-Aspartate → H2O2 + H+ + Iminoaspartate  (cytosol)
   Genes: peg.710

9. quinolinate synthase, EC 2.5.1.72
   Glycerone-phosphate + Iminoaspartate → 2 H2O + Phosphate + H+ + Quinolinate  (cytosol)
   Genes: peg.5210

10. ATP:NAD+ 2'-phosphotransferase, EC 2.7.1.23
   ATP + NAD ⇌ NADP + ADP  (cytosol)
   Genes: peg.2382